# Cardiolipin Biosynthesis CL(18:2(9Z,12Z)/20:3(11Z,14Z,17Z)/22:5(4Z,7Z,10Z,13Z,16Z)/20:4(5Z,8Z,11Z,14Z)) (PW338194)

Organism: Mus musculus
Category: Metabolic
Propagated by homology from PW249949

## Description
Cardiolipin (CL) is an important component of the inner mitochondrial membrane where it constitutes about 20% of the total lipid composition. It is essential for the optimal function of numerous enzymes that are involved in mitochondrial energy metabolism (Wikipedia). Cardiolipin biosynthesis occurs mainly in the mitochondria, but there also exists an alternative synthesis route for CDP-diacylglycerol that takes place in the endoplasmic reticulum. This second route may supplement this pathway. All membrane-localized enzymes are coloured dark green in the image. First, dihydroxyacetone phosphate (or glycerone phosphate) from glycolysis is used by the cytosolic enzyme glycerol-3-phosphate dehydrogenase [NAD(+)] to synthesize sn-glycerol 3-phosphate. Second, the mitochondrial outer membrane enzyme glycerol-3-phosphate acyltransferase esterifies an acyl-group to the sn-1 position of sn-glycerol 3-phosphate to form 1-acyl-sn-glycerol 3-phosphate (lysophosphatidic acid or LPA). Third, the enzyme 1-acyl-sn-glycerol-3-phosphate acyltransferase converts LPA into phosphatidic acid (PA or 1,2-diacyl-sn-glycerol 3-phosphate) by esterifying an acyl-group to the sn-2 position of the glycerol backbone. PA is then transferred to the inner mitochondrial membrane to continue cardiolipin synthesis. Fourth, magnesium-dependent phosphatidate cytidylyltransferase catalyzes the conversion of PA into CDP-diacylglycerol. Fifth, CDP-diacylglycerol--glycerol-3-phosphate 3-phosphatidyltransferase synthesizes phosphatidylglycerophosphate (PGP). Sixth, phosphatidylglycerophosphatase and protein-tyrosine phosphatase dephosphorylates PGP to form phosphatidylglycerol (PG). Last, cardiolipin synthase catalyzes the synthesis of cardiolipin by transferring a phosphatidyl group from a second CDP-diacylglycerol to PG. It requires a divalent metal cation cofactor.

## Reactions among these elements
1. Dihydroxyacetone phosphate + NADH => Glycerol 3-phosphate + NAD; catalyst: Glycerol-3-phosphate dehydrogenase [NAD(+)], cytoplasmic (Gpd1)
2. Linoleoyl-CoA + Glycerol 3-phosphate => Coenzyme A + LysoPA(18:2(9Z,12Z)/0:0); catalyst: Glycerol-3-phosphate acyltransferase (Gpam), glycerol-3-phosphate acyltransferase

## Proteins
Glycerol-3-phosphate dehydrogenase [NAD(+)], cytoplasmic (Gpd1, P13707); Glycerol-3-phosphate dehydrogenase [NAD(+)], cytoplasmic (Gpd1, Q5DTS5); 1-Acyl-sn-glycerol-3-phosphate acyltransferase epsilon (Agpat5, Q9D1E8); 1-acyl-sn-glycerol-3-phosphate acyltransferase epsilon (Agpat5, Q8CGN6); Phosphatidate cytidylyltransferase 2 (Cds2, Q99L43); Phosphatidate cytidylyltransferase 2 (Cds2, Q6NSU1); CDP-diacylglycerol--glycerol-3-phosphate 3-phosphatidyltransferase, mitochondrial (Pgs1, Q8BHF7); CDP-diacylglycerol--glycerol-3-phosphate 3-phosphatidyltransferase, mitochondrial (Pgs1, Q8R4R7); Phosphatidylglycerophosphatase and protein-tyrosine phosphatase 1 (Ptpmt1, Q66GT5); Phosphatidylglycerophosphatase and protein-tyrosine phosphatase 1 (Ptpmt1, Q9D622); Glycerol-3-phosphate acyltransferase; Cardiolipin synthase

## Genes in the diagram
Gpam, Crls1

## Metabolites
CDP-DG(22:5(4Z,7Z,10Z,13Z,16Z)/20:4(5Z,8Z,11Z,14Z)); Coenzyme A; Cytidine monophosphate; Cytidine triphosphate; Dihydroxyacetone phosphate; Eicosatrienoyl-CoA; Glycerol 3-phosphate; Hydrogen Ion; Linoleoyl-CoA; LysoPA(18:2(9Z,12Z)/0:0); NAD; NADH; PG(16:0/16:0); Phosphate; Pyrophosphate; Water